Transport [erm, mm] in Saccharomyces cerevisiae S288C
Subsystem of Model Exported from COBRA Toolbox (hongzhonglu/yeast_GEM_multi_omics_analysis), a genome-scale metabolic model of Saccharomyces cerevisiae S288C. It holds 30 reactions.

reaction | equation | compartment | EC | gene rule | PMID
phosphatidate (1-16:0, 2-16:1) transport, ER membrane-mitochondrial membrane | phosphatidate (1-16:0, 2-16:1) (s_2954) ⇌ phosphatidate (1-16:0, 2-16:1) (s_3092) | cytoplasm | - | - | -
phosphatidate (1-16:1, 2-16:1) transport, ER membrane-mitochondrial membrane | phosphatidate (1-16:1, 2-16:1) (s_2956) ⇌ phosphatidate (1-16:1, 2-16:1) (s_3097) | cytoplasm | - | - | -
phosphatidate (1-18:0, 2-16:1) transport, ER membrane-mitochondrial membrane | phosphatidate (1-18:0, 2-16:1) (s_2958) ⇌ phosphatidate (1-18:0, 2-16:1) (s_3099) | cytoplasm | - | - | -
phosphatidate (1-18:1, 2-16:1) transport, ER membrane-mitochondrial membrane | phosphatidate (1-18:1, 2-16:1) (s_2960) ⇌ phosphatidate (1-18:1, 2-16:1) (s_3101) | cytoplasm | - | - | -
phosphatidate (1-16:0, 2-18:1) transport, ER membrane-mitochondrial membrane | phosphatidate (1-16:0, 2-18:1) (s_2955) ⇌ phosphatidate (1-16:0, 2-18:1) (s_3103) | cytoplasm | - | - | -
phosphatidate (1-16:1, 2-18:1) transport, ER membrane-mitochondrial membrane | phosphatidate (1-16:1, 2-18:1) (s_2957) ⇌ phosphatidate (1-16:1, 2-18:1) (s_3105) | cytoplasm | - | - | -
phosphatidyl-L-serine (1-16:0, 2-16:1) transport, ER membrane-mitochondrial membrane | phosphatidyl-L-serine (1-16:0, 2-16:1) (s_3109) ⇌ phosphatidyl-L-serine (1-16:0, 2-16:1) (s_3128) | cytoplasm | - | - | -
phosphatidyl-L-serine (1-16:1, 2-16:1) transport, ER membrane-mitochondrial membrane | phosphatidyl-L-serine (1-16:1, 2-16:1) (s_3110) ⇌ phosphatidyl-L-serine (1-16:1, 2-16:1) (s_3131) | cytoplasm | - | - | -
phosphatidyl-L-serine (1-18:0, 2-16:1) transport, ER membrane-mitochondrial membrane | phosphatidyl-L-serine (1-18:0, 2-16:1) (s_3111) ⇌ phosphatidyl-L-serine (1-18:0, 2-16:1) (s_3133) | cytoplasm | - | - | -
phosphatidyl-L-serine (1-18:1, 2-16:1) transport, ER membrane-mitochondrial membrane | phosphatidyl-L-serine (1-18:1, 2-16:1) (s_3112) ⇌ phosphatidyl-L-serine (1-18:1, 2-16:1) (s_3135) | cytoplasm | - | - | -
phosphatidyl-L-serine (1-16:0, 2-18:1) transport, ER membrane-mitochondrial membrane | phosphatidyl-L-serine (1-16:0, 2-18:1) (s_3113) ⇌ phosphatidyl-L-serine (1-16:0, 2-18:1) (s_3137) | cytoplasm | - | - | -
phosphatidyl-L-serine (1-16:1, 2-18:1) transport, ER membrane-mitochondrial membrane | phosphatidyl-L-serine (1-16:1, 2-18:1) (s_3114) ⇌ phosphatidyl-L-serine (1-16:1, 2-18:1) (s_3139) | cytoplasm | - | - | -
phosphatidyl-L-serine (1-18:0, 2-18:1) transport, ER membrane-mitochondrial membrane | phosphatidyl-L-serine (1-18:0, 2-18:1) (s_3115) ⇌ phosphatidyl-L-serine (1-18:0, 2-18:1) (s_3141) | cytoplasm | - | - | -
phosphatidyl-L-serine (1-18:1, 2-18:1) transport, ER membrane-mitochondrial membrane | phosphatidyl-L-serine (1-18:1, 2-18:1) (s_3116) ⇌ phosphatidyl-L-serine (1-18:1, 2-18:1) (s_3143) | cytoplasm | - | - | -
phosphatidylethanolamine (1-16:0, 2-16:1) transport, mitochondrial membrane-ER membrane | phosphatidylethanolamine (1-16:0, 2-16:1) (s_3130) ⇌ phosphatidylethanolamine (1-16:0, 2-16:1) (s_3181) | cytoplasm | - | - | -
phosphatidylethanolamine (1-16:1, 2-16:1) transport, mitochondrial membrane-ER membrane | phosphatidylethanolamine (1-16:1, 2-16:1) (s_3132) ⇌ phosphatidylethanolamine (1-16:1, 2-16:1) (s_3185) | cytoplasm | - | - | -
phosphatidylethanolamine (1-18:0, 2-16:1) transport, mitochondrial membrane-ER membrane | phosphatidylethanolamine (1-18:0, 2-16:1) (s_3134) ⇌ phosphatidylethanolamine (1-18:0, 2-16:1) (s_3187) | cytoplasm | - | - | -
phosphatidylethanolamine (1-18:1, 2-16:1) transport, mitochondrial membrane-ER membrane | phosphatidylethanolamine (1-18:1, 2-16:1) (s_3136) ⇌ phosphatidylethanolamine (1-18:1, 2-16:1) (s_3189) | cytoplasm | - | - | -
phosphatidylethanolamine (1-16:0, 2-18:1) transport, mitochondrial membrane-ER membrane | phosphatidylethanolamine (1-16:0, 2-18:1) (s_3138) ⇌ phosphatidylethanolamine (1-16:0, 2-18:1) (s_3191) | cytoplasm | - | - | -
phosphatidylethanolamine (1-16:1, 2-18:1) transport, mitochondrial membrane-ER membrane | phosphatidylethanolamine (1-16:1, 2-18:1) (s_3140) ⇌ phosphatidylethanolamine (1-16:1, 2-18:1) (s_3193) | cytoplasm | - | - | -
phosphatidylethanolamine (1-18:0, 2-18:1) transport, mitochondrial membrane-ER membrane | phosphatidylethanolamine (1-18:0, 2-18:1) (s_3142) ⇌ phosphatidylethanolamine (1-18:0, 2-18:1) (s_3195) | cytoplasm | - | - | -
phosphatidylethanolamine (1-18:1, 2-18:1) transport, mitochondrial membrane-ER membrane | phosphatidylethanolamine (1-18:1, 2-18:1) (s_3144) ⇌ phosphatidylethanolamine (1-18:1, 2-18:1) (s_3197) | cytoplasm | - | - | -
phosphatidylcholine (1-16:0, 2-16:1) transport, ER membrane-mitochondrial membrane | phosphatidylcholine (1-16:0, 2-16:1) (s_3207) ⇌ phosphatidylcholine (1-16:0, 2-16:1) (s_3296) | cytoplasm | - | - | -
phosphatidylcholine (1-16:1, 2-16:1) transport, ER membrane-mitochondrial membrane | phosphatidylcholine (1-16:1, 2-16:1) (s_3208) ⇌ phosphatidylcholine (1-16:1, 2-16:1) (s_3298) | cytoplasm | - | - | -
phosphatidylcholine (1-18:0, 2-16:1) transport, ER membrane-mitochondrial membrane | phosphatidylcholine (1-18:0, 2-16:1) (s_3209) ⇌ phosphatidylcholine (1-18:0, 2-16:1) (s_3300) | cytoplasm | - | - | -
phosphatidylcholine (1-18:1, 2-16:1) transport, ER membrane-mitochondrial membrane | phosphatidylcholine (1-18:1, 2-16:1) (s_3210) ⇌ phosphatidylcholine (1-18:1, 2-16:1) (s_3302) | cytoplasm | - | - | -
phosphatidylcholine (1-16:0, 2-18:1) transport, ER membrane-mitochondrial membrane | phosphatidylcholine (1-16:0, 2-18:1) (s_3211) ⇌ phosphatidylcholine (1-16:0, 2-18:1) (s_3304) | cytoplasm | - | - | -
phosphatidylcholine (1-16:1, 2-18:1) transport, ER membrane-mitochondrial membrane | phosphatidylcholine (1-16:1, 2-18:1) (s_3212) ⇌ phosphatidylcholine (1-16:1, 2-18:1) (s_3305) | cytoplasm | - | - | -
phosphatidylcholine (1-18:0, 2-18:1) transport, ER membrane-mitochondrial membrane | phosphatidylcholine (1-18:0, 2-18:1) (s_3213) ⇌ phosphatidylcholine (1-18:0, 2-18:1) (s_3306) | cytoplasm | - | - | -
phosphatidylcholine (1-18:1, 2-18:1) transport, ER membrane-mitochondrial membrane | phosphatidylcholine (1-18:1, 2-18:1) (s_3214) ⇌ phosphatidylcholine (1-18:1, 2-18:1) (s_3307) | cytoplasm | - | - | -